# Biotin metabolism - Bacillus sp. WP8
KEGG pathway bacw00780
Organism: Bacillus sp. WP8 (Prokaryotes > Bacteria > Bacilli > Bacillus)
Genes are placed on KEGG's reference pathway by orthology. The organism may not use every step.
Class: Metabolism > Metabolism of cofactors and vitamins

[Pimeloyl-ACP biosynthesis, BioC-BioH pathway, malonyl-ACP => pimeloyl-ACP (module M00572, partly present)]
(1) Malonyl-[acyl-carrier protein] => Malonyl-[acp] methyl ester. Reaction R09543. No gene is listed for this step.
(2) Malonyl-[acp] methyl ester => 3-Ketoglutaryl-[acp] methyl ester. Malonyl-[acp] methyl ester + Malonyl-[acyl-carrier protein] <=> 3-Ketoglutaryl-[acp] methyl ester + CO2 + Acyl-carrier protein (R10115, EC 2.3.1.179). Catalysed by 3-oxoacyl-[acyl-carrier-protein] synthase II: QR42_01205, QR42_05480.
(3) 3-Ketoglutaryl-[acp] methyl ester => 3-Hydroxyglutaryl-[acp] methyl ester. 3-Ketoglutaryl-[acp] methyl ester + NADPH + H+ <=> 3-Hydroxyglutaryl-[acp] methyl ester + NADP+ (R10116, EC 1.1.1.100). Catalysed by 3-oxoacyl-[acyl-carrier protein] reductase: QR42_06090, QR42_06095, QR42_06590, QR42_07610, fabG (QR42_08180), fabG (QR42_12980).
(4) 3-Hydroxyglutaryl-[acp] methyl ester => Enoylglutaryl-[acp] methyl ester. 3-Hydroxyglutaryl-[acp] methyl ester <=> Enoylglutaryl-[acp] methyl ester + H2O (R10117, EC 4.2.1.59). Catalysed by 3-hydroxyacyl-[acyl-carrier-protein] dehydratase: QR42_16500.
(5) Enoylglutaryl-[acp] methyl ester => Glutaryl-[acp] methyl ester. Enoylglutaryl-[acp] methyl ester + NADPH + H+ <=> Glutaryl-[acp] methyl ester + NADP+ (R10118, EC 1.3.1.10). Catalysed by enoyl-[acyl-carrier protein] reductase I: QR42_05680.
(6) Glutaryl-[acp] methyl ester => 3-Ketopimeloyl-[acp] methyl ester. Glutaryl-[acp] methyl ester + Malonyl-[acyl-carrier protein] <=> 3-Ketopimeloyl-[acp] methyl ester + CO2 + Acyl-carrier protein (R10119, EC 2.3.1.179). Catalysed by 3-oxoacyl-[acyl-carrier-protein] synthase II: QR42_01205, QR42_05480.
(7) 3-Ketopimeloyl-[acp] methyl ester => 3-Hydroxypimeloyl-[acp] methyl ester. 3-Ketopimeloyl-[acp] methyl ester + NADPH + H+ <=> 3-Hydroxypimeloyl-[acp] methyl ester + NADP+ (R10120, EC 1.1.1.100). Catalysed by 3-oxoacyl-[acyl-carrier protein] reductase: QR42_06090, QR42_06095, QR42_06590, QR42_07610, fabG.
(8) 3-Hydroxypimeloyl-[acp] methyl ester => Enoylpimeloyl-[acp] methyl ester. 3-Hydroxypimeloyl-[acp] methyl ester <=> Enoylpimeloyl-[acp] methyl ester + H2O (R10121, EC 4.2.1.59). Catalysed by 3-hydroxyacyl-[acyl-carrier-protein] dehydratase: QR42_16500.
(9) Enoylpimeloyl-[acp] methyl ester => Pimeloyl-[acyl-carrier protein] methyl ester. Enoylpimeloyl-[acp] methyl ester + NADPH + H+ <=> Pimeloyl-[acyl-carrier protein] methyl ester + NADP+ (R10122, EC 1.3.1.10). Catalysed by enoyl-[acyl-carrier protein] reductase I: QR42_05680.
(10) Pimeloyl-[acyl-carrier protein] methyl ester => Pimeloyl-[acyl-carrier protein]. Reaction R09725. No gene is listed for this step.

[Further reactions]
  Dethiobiotin => Biotin. Dethiobiotin + Sulfur donor + 2 S-Adenosyl-L-methionine + 2 e- + 2 H+ <=> Biotin + 2 L-Methionine + 2 5'-Deoxyadenosine (R01078, EC 2.8.1.6). Catalysed by biotin synthase: QR42_14120.
  Biotin => Biotinyl-5'-AMP. ATP + Biotin <=> Diphosphate + Biotinyl-5'-AMP (R01074, EC 6.3.4.15). Catalysed by BirA family transcriptional regulator, biotin operon repressor / biotin---[acetyl-CoA-carboxylase] ligase: QR42_10015, QR42_12615.
  Biotinyl-5'-AMP => Holo-[carboxylase]. Biotinyl-5'-AMP + Apo-[carboxylase] <=> AMP + Holo-[carboxylase] (R05145, EC 6.3.4.15). Catalysed by BirA family transcriptional regulator, biotin operon repressor / biotin---[acetyl-CoA-carboxylase] ligase: QR42_10015, QR42_12615.
